SGB_008 (petemeng/metagenomics-best-practices): adenosine deoxyribonucleotides de novo biosynthesis
Organism: an organism or community that the file does not name
12 reactions and 1 gene.

- ATP + 2'-Deoxy-5-hydroxymethylcytidine-5'-diphosphate <-> ADP + 2'-Deoxy-5-hydroxymethylcytidine-5'-triphosphate in the cytosol. ATP:2'-deoxy-5-hydroxymethylcytidine-5'-diphosphate phosphotransferase (EC 2.7.4.6), encoded by SGB_008__k141_7875_3.
- ATP + UDP <-> ADP + UTP in the cytosol. ATP:UDP phosphotransferase (EC 2.7.4.6), encoded by SGB_008__k141_7875_3.
- ATP + GDP <-> ADP + GTP in the cytosol. ATP:GDP phosphotransferase (EC 2.7.4.6), encoded by SGB_008__k141_7875_3.
- ATP + NDP <-> ADP + NTP in the cytosol. ATP:nucleoside-diphosphate phosphotransferase (EC 2.7.4.6), encoded by SGB_008__k141_7875_3.
- ATP + CDP <-> ADP + CTP in the cytosol. ATP:CDP phosphotransferase (EC 2.7.4.6), encoded by SGB_008__k141_7875_3.
- ATP + IDP <-> ADP + ITP in the cytosol. ATP:IDP phosphotransferase (EC 2.7.4.6), encoded by SGB_008__k141_7875_3.
- ATP + dADP <-> ADP + dATP in the cytosol. ATP:dADP phosphotransferase (EC 2.7.4.6), encoded by SGB_008__k141_7875_3.
- ATP + dGDP <-> ADP + dGTP in the cytosol. ATP:dGDP phosphotransferase (EC 2.7.4.6), encoded by SGB_008__k141_7875_3.
- ATP + dTDP <-> ADP + TTP in the cytosol. ATP:dTDP phosphotransferase (EC 2.7.4.6), encoded by SGB_008__k141_7875_3.
- ATP + dCDP <-> ADP + dCTP in the cytosol. ATP:dCDP phosphotransferase (EC 2.7.4.6), encoded by SGB_008__k141_7875_3.
- ATP + dUDP <-> ADP + dUTP in the cytosol. ATP:dUDP phosphotransferase (EC 2.7.4.6), encoded by SGB_008__k141_7875_3.
- ATP + dIDP <-> ADP + dITP in the cytosol. ATP:dIDP phosphotransferase (EC 2.7.4.6), encoded by SGB_008__k141_7875_3.